Glutathione metabolism in Corynebacterium kroppenstedtii DSM 44385
Subsystem of 645127.4 (emmamglass/ProbioticsAndWomensHealth), a genome-scale metabolic model of Corynebacterium kroppenstedtii DSM 44385. It holds 9 reactions and 6 genes.
The model file names no subsystems; reactions are grouped by the subsystem or pathway that their identifiers have in BiGG, VMH, KEGG or MetaCyc, so a group may be only a fragment of its pathway.
The model names genes by KEGG entries, such as ckp:ckrop_1566. These are probably homologs, not this organism's own genes.

reaction | equation | compartment | EC | gene rule | PMID
Isocitrate Dehydrogenase (Nadp+) | NADP + Isocitrate => NADPH + CO2 + 2-Oxoglutarate | cytosol | 1.1.1.42 | ckp:ckrop_1566 | -
(5-Glutamyl)-peptide:amino-acid 5-glutamyltransferase | R-S-Glutathione + H2O <=> R-S-Cysteinylglycine + L-Glutamate | cytosol | 2.3.2.2 | ckp:ckrop_1248 | -
Glutathione Gamma-Glutamylaminopeptidase | H2O + GSH <=> L-Glutamate + Cys-Gly | cytosol | 2.3.2.2, 3.4.19.13 | ckp:ckrop_1248 | -
Gamma-Glutamylcysteine Synthetase | ATP + L-Glutamate + L-Cysteine => ADP + Phosphate + H+ + gamma-Glutamylcysteine | cytosol | 6.3.2.2 | ckp:ckrop_1671 | -
Glutathione Synthase | gamma-Glutamylcysteine + ATP + Glycine => ADP + Phosphate + GSH + H+ | cytosol | 6.3.2.3 | bmed:GYM46_08355 | -
GLUTATHIONE PEROXIDASE 6 | H2O2 + 2 GSH => 2 H2O + Oxidized glutathione | cytosol | 1.11.1.9 | ckp:ckrop_0375 | -
Glutathione:L-Amino-Acid 5-Glutamyltransferase | L-Amino acid + GSH <=> (5-L-Glutamyl)-L-amino acid + Cys-Gly | cytosol | 2.3.2.2 | ckp:ckrop_1248 | -
L-cysteinylglycine dipeptidase | H2O + Cys-Gly <=> Glycine + L-Cysteine | cytosol | 3.4.11.1, 3.4.11.2, 3.4.11.23 | ckp:ckrop_1378 | -
Cytosol Aminopeptidase | H2O + R-S-Cysteinylglycine <=> R-S-Alanine + Glycine | cytosol | 3.4.11.1, 3.4.11.2, 3.4.11.23 | ckp:ckrop_1378 | -

Genes: ckp:ckrop_1566, bmed:GYM46_08355, ckp:ckrop_0375, ckp:ckrop_1248, ckp:ckrop_1378, ckp:ckrop_1671